A KEGG organism pathway
Organism: Aquimarina sp. AD1 (Prokaryotes > Bacteria > Bacteroidota > Aquimarina)
Genes are placed on KEGG's reference pathway by orthology. The organism may not use every step.

## Reactions
- di-trans,poly-cis-Undecaprenyl diphosphate => di-trans,poly-cis-Undecaprenyl phosphate. di-trans,poly-cis-Undecaprenyl diphosphate + H2O <=> di-trans,poly-cis-Undecaprenyl phosphate + Orthophosphate (R05627, EC 3.6.1.27). Catalysed by undecaprenyl-diphosphatase: D1815_14880; undecaprenyl-diphosphatase: D1815_10425.
- UDP-N-acetyl-D-glucosamine + di-trans,poly-cis-Undecaprenyl phosphate => N-Acetyl-alpha-D-glucosaminyl-diphospho-ditrans,octacis-undecaprenol. UDP-N-acetyl-D-glucosamine + di-trans,poly-cis-Undecaprenyl phosphate <=> N-Acetyl-alpha-D-glucosaminyl-diphospho-ditrans,octacis-undecaprenol + UMP (R12859, EC 2.7.8.33). Catalysed by UDP-GlcNAc:undecaprenyl-phosphate/decaprenyl-phosphate GlcNAc-1-phosphate transferase: D1815_16905.

Name of this pathway: Teichoic acid biosynthesis - Aquimarina sp. AD1
KEGG pathway aqa00552
Class: Metabolism > Glycan biosynthesis and metabolism

Teichoic acids (TAs) are a class of cell surface glycopolymers found in the cell wall of Gram-positive bacteria. They are anionic polymers consisting of glycerol phosphate (GroP) or ribitol phosphate (RboP) repeat units linked by phosphodiester bonds. There are two types of teichoic acids: wall teichoic acid (WTA), which is attached to peptidoglycan by a disaccharide linkage unit, and lipoteichoic acid (LTA), which is attached to the plasma membrane by the Glc-DAG anchor. The repat units of both WTA and LTA may further be modified by glycosyl residues and/or D-alanine esters, generating structural variations.
